Reactions with no subsystem in Lacticaseibacillus paracasei subsp. paracasei Lpp125 (part 2 of 2)
Subsystem of Lactobacillus paracasei subsp. paracasei Lpp125 (Tjmoutinho/Lactobacillus), a genome-scale metabolic model of Lacticaseibacillus paracasei subsp. paracasei Lpp125. It holds 294 reactions and 223 genes.

- ATP + Volemulose <-> ADP + Sedoheptulose 1-phosphate in the cytosol. ATP:sedoheptulose 1-phosphotransferase (EC 2.7.1.3), encoded by 1256216_._3_._peg_._195.
- NADH + 2 H+ + Riboflavin <-> NAD + Reduced riboflavin in the cytosol. reduced-riboflavin:NAD+ oxidoreductase (EC 1.5.1.30, 1.5.1.41), encoded by 1256216_._3_._peg_._2558.
- H+ + ALCTT -> CO2 + ACTN in the cytosol. 2-Acetolactate carboxy-lyase (EC 4.1.1.5), encoded by 1256216_._3_._peg_._2334.
- NAD + TTP <-> NADP + H+ + dTDP in the cytosol. NAD kinase (dTTP) (EC 2.7.1.23), encoded by 1256216_._3_._peg_._1321.
- H2O + gly-pro-L -> Glycine + L-Proline in the cytosol. methionyl aminopeptidase, encoded by 1256216_._3_._peg_._2519 or (1256216_._3_._peg_._1378 or 1256216_._3_._peg_._2553).
- ATP + CoA + fa4 -> PPi + AMP + fa4coa in the cytosol. FACOAL150(anteiso) (EC 6.2.1.3), encoded by 1256216_._3_._peg_._626.
- L-Lactate + Ubiquinone-8 -> Pyruvate + Ubiquinol-8 in the cytosol. lactate oxidation (EC 1.1.2.3), encoded by 1256216_._3_._peg_._1647 or 1256216_._3_._peg_._1765 or 1256216_._3_._peg_._18 or 1256216_._3_._peg_._78.
- TPP + ALCTT <-> Pyruvate + 2-Hydroxyethyl-ThPP in the cytosol. 2-Acetolactate pyruvate-lyase (carboxylating) (EC 2.2.1.6), encoded by 1256216_._3_._peg_._2333.
- Malonyl-acyl-carrierprotein- + 6-methyl-heptanoyl-ACP -> CO2 + ACP + 8-methyl-3-oxo-nonanoyl-ACP in the cytosol. 6-methyl-heptanoyl-ACP:malonyl-[acyl-carrier-protein] C-acyltransferase (decarboxylating) (EC 2.3.1.0), encoded by 1256216_._3_._peg_._334 and 1256216_._3_._peg_._339.
- ATP + 1,2-Diisopentadecanoyl-sn-glycerol <-> ADP + 1,2-diisopentadecanoyl-sn-glycerol 3-phosphate in the cytosol. isopentadecanoyl-Diacylglycerol kinase (EC 2.7.1.107), encoded by 1256216_._3_._peg_._1461.
- CTP + 1,2-diisopentadecanoyl-sn-glycerol 3-phosphate <-> PPi + H+ + CDP-1,2-diisopentadecanoylglycerol in the cytosol. isopentadecanoyl-phosphatidate cytidylyltransferase (EC 2.7.7.41), encoded by 1256216_._3_._peg_._1490.
- H2O + H+ + Biuret <-> CO2 + NH3 + Urea in the cytosol. Biuret amidohydrolase (EC 3.5.1.84), encoded by 1256216_._3_._peg_._1653.
- D-Ribose <-> D-Ribulose in the cytosol. D-ribose aldose-ketose-isomerase (EC 5.3.1.20), encoded by 1256216_._3_._peg_._1857.
- ATP + 1,2-Diacyl-sn-glycerol dioctadec-11-enoyl <-> ADP + 1,2-dioctadec-11-enoyl-sn-glycerol 3-phosphate in the cytosol. diacylglycerol kinase (n-C18:1) (EC 2.7.1.107), encoded by 1256216_._3_._peg_._1461.
- CTP + 1,2-dioctadec-11-enoyl-sn-glycerol 3-phosphate <-> PPi + H+ + CDP-1,2-dioctadec-11-enoylglycerol in the cytosol. CDP-diacylglycerol synthetase (n-C18:1) (EC 2.7.7.41), encoded by 1256216_._3_._peg_._1490.
- ATP + 1,2-Diacyl-sn-glycerol dihexadecanoyl <-> ADP + 1,2-dihexadecanoyl-sn-glycerol 3-phosphate in the cytosol. diacylglycerol kinase (n-C16:0) (EC 2.7.1.107), encoded by 1256216_._3_._peg_._1461.
- CTP + 1,2-dihexadecanoyl-sn-glycerol 3-phosphate <-> PPi + H+ + CDP-1,2-dihexadecanoylglycerol in the cytosol. CDP-diacylglycerol synthetase (n-C16:0) (EC 2.7.7.41), encoded by 1256216_._3_._peg_._1490.
- 24 ATP + 24 D-Alanine + Isopentadecanoyllipoteichoic acid (n=24), linked, unsubstituted -> 24 PPi + 24 AMP + 48 H+ + Isopentadecanoyllipoteichoic acid (n=24), linked, D-alanine substituted in the cytosol. isopentadecanoyl-lipoteichoic acid synthesis (n=24), unlinked, D-alanine substituted, encoded by 1256216_._3_._peg_._542.
- ATP + NH3 + Undecaprenyl-diphospho-N-acetylmuramoyl-(N-acetylglucosamine)-L-alanyl-D-glutamyl-L-lysyl-D-alanyl-D-alanine -> ADP + Phosphate + H+ + Undecaprenyl-diphospho-N-acetylmuramoyl-(N-acetylglucosamine)-L-alanyl-D-glutaminyl-L-lysyl-D-alanyl-D-alanine in the cytosol. Undecaprenyl-diphospho-N-acetylmuramoyl-(N-acetylglucosamine)- (EC 6.3.1.2), encoded by 1256216_._3_._peg_._2952.
- H+ + dATP + GMP <-> GDP + dADP in the cytosol. guanylate kinase (GMP:dATP), encoded by 1256216_._3_._peg_._2993.
- NAD + 5beta-Cholestane-3alpha,7alpha,26-triol <-> NADH + H+ + 3alpha,7alpha-Dihydroxy-5beta-cholestan-26-al in the cytosol. rxn03282 (EC 1.1.1.1), encoded by 1256216_._3_._peg_._1073 or 1256216_._3_._peg_._564 or 1256216_._3_._peg_._565 or 1256216_._3_._peg_._566.
- H2O + Brachiose -> 2 D-Glucose in the cytosol. Isomaltose 6-alpha-D-glucanohydrolase (EC 3.2.1.10), encoded by 1256216_._3_._peg_._111.
- H2O + Maltopentaose <-> D-Glucose + Maltotetraose in the cytosol. Maltodextrin glucosidase (maltopentaose), encoded by 1256216_._3_._peg_._111.
- 2 H+ + 2 Glucose-1-phosphate <-> D-Glucose + D-glucose-1,6-biphosphate in the cytosol. D-Glucose-1-phosphate:D-glucose-1-phosphate 6-phosphotransferase (EC 2.7.1.41), encoded by 1256216_._3_._peg_._2193 or 1256216_._3_._peg_._2194.
- H2O + Maltohexaose <-> D-Glucose + Maltopentaose in the cytosol. Maltodextrin glucosidase (maltohexaose), encoded by 1256216_._3_._peg_._111.
- H2O + Maltotetraose <-> D-Glucose + Amylotriose in the cytosol. Maltodextrin glucosidase (maltotetraose), encoded by 1256216_._3_._peg_._111.
- D-Glucose <-> D-Fructose in the cytosol. D-glucose aldose-ketose-isomerase (EC 5.3.1.5), encoded by 1256216_._3_._peg_._2238 or 1256216_._3_._peg_._2702.
- H2O + Maltoheptaose <-> D-Glucose + Maltohexaose in the cytosol. Maltodextrin glucosidase (maltoheptaose), encoded by 1256216_._3_._peg_._111.
- H2O + alpha-Methyl-D-glucoside <-> D-Glucose + Methanol in the cytosol. beta-glucosidase (methyl-alpha-D-glucoside) (EC 3.2.1.21), encoded by 1256216_._3_._peg_._1302 or 1256216_._3_._peg_._1706.
- H2O + beta-Methylglucoside <-> D-Glucose + Methanol in the cytosol. beta-glucosidase (EC 3.2.1.21), encoded by 1256216_._3_._peg_._1302 or 1256216_._3_._peg_._1706.
- -> RNA transcription in the cytosol. RNA transcription, encoded by 1256216_._3_._peg_._1470 and 1256216_._3_._peg_._1495 and 1256216_._3_._peg_._1760 and 1256216_._3_._peg_._2581 and 1256216_._3_._peg_._2582 and 1256216_._3_._peg_._441 and 1256216_._3_._peg_._442 and 1256216_._3_._peg_._602 and 1256216_._3_._peg_._790.
- H2O + N-Methylhexanamide <-> Methanamine + Hexanoate in the cytosol. N-Methylhexanamide amidohydrolase (EC 3.5.1.39), encoded by 1256216_._3_._peg_._3084.
- ATP + Protein tyrosine <-> ADP + Protein tyrosine phosphate in the cytosol. ATP:[protein]-L-tyrosine O-phosphotransferase (receptor-type) (EC 2.7.10.1, 2.7.10.2, 2.7.12.1), encoded by 1256216_._3_._peg_._445.
- alpha-D-Hexose 1-phosphate <-> alpha-D-Hexose 6-phosphate in the cytosol. alpha-D-Hexose 1-phosphate 1,6-phosphomutase (EC 5.4.2.2), encoded by 1256216_._3_._peg_._108.
- 24 ATP + 24 D-Alanine + Isotetradecanoyllipoteichoic acid (n=24), linked, unsubstituted -> 24 PPi + 24 AMP + 48 H+ + Isotetradecanoyllipoteichoic acid (n=24), linked, D-alanine substituted in the cytosol. isotetradecanoyl-lipoteichoic acid synthesis (n=24), unlinked, D-alanine substituted, encoded by 1256216_._3_._peg_._542.
- H2O + Ala-Leu -> L-Alanine + L-Leucine in the cytosol. aminopeptidase (EC 3.4.13.18), encoded by 1256216_._3_._peg_._2519 or (1256216_._3_._peg_._1378 or 1256216_._3_._peg_._2553).
- NAD + Secondary alcohol <-> NADH + H+ + Ketone in the cytosol. Secondary_alcohol:NAD+ oxidoreductase (EC 1.1.1.1), encoded by 1256216_._3_._peg_._1073 or 1256216_._3_._peg_._564 or 1256216_._3_._peg_._565 or 1256216_._3_._peg_._566.
- 24 UDP-glucose + Myristoyllipoteichoic acid (n=24), linked, unsubstituted <-> 24 UDP + Myristoyllipoteichoic acid (n=24), linked, glucose substituted in the cytosol. myristoyl-lipoteichoic acid synthesis (n=24), linked, glucose substituted (EC 2.4.1.52), encoded by 1256216_._3_._peg_._1331 or 1256216_._3_._peg_._1332.
- ATP + CoA + fa12 -> PPi + AMP + fa12coa in the cytosol. FACOAL170(anteiso) (EC 6.2.1.3), encoded by 1256216_._3_._peg_._626.
- -> Protein biosynthesis in the cytosol. Protein biosynthesis, encoded by (1256216_._3_._peg_._10 or 1256216_._3_._peg_._11) and (1256216_._3_._peg_._1314 or 1256216_._3_._peg_._2396) and (1256216_._3_._peg_._2339 or 1256216_._3_._peg_._2988) and 1256216_._3_._peg_._1 and 1256216_._3_._peg_._1450 and 1256216_._3_._peg_._1451 and 1256216_._3_._peg_._1456 and 1256216_._3_._peg_._1467 and 1256216_._3_._peg_._1468 and 1256216_._3_._peg_._1484 and 1256216_._3_._peg_._1582 and 1256216_._3_._peg_._1583 and 1256216_._3_._peg_._1613 and 1256216_._3_._peg_._1620 and 1256216_._3_._peg_._1673 and 1256216_._3_._peg_._1742 and 1256216_._3_._peg_._1749 and 1256216_._3_._peg_._2040 and 1256216_._3_._peg_._2132 and 1256216_._3_._peg_._2133 and 1256216_._3_._peg_._2134 and 1256216_._3_._peg_._2158 and 1256216_._3_._peg_._2159 and 1256216_._3_._peg_._2280 and 1256216_._3_._peg_._2281 and 1256216_._3_._peg_._2327 and 1256216_._3_._peg_._238 and 1256216_._3_._peg_._2450 and 1256216_._3_._peg_._2496 and 1256216_._3_._peg_._2507 and 1256216_._3_._peg_._2550 and 1256216_._3_._peg_._2552 and 1256216_._3_._peg_._2660 and 1256216_._3_._peg_._2667 and 1256216_._3_._peg_._2671 and 1256216_._3_._peg_._2866 and 1256216_._3_._peg_._2907 and 1256216_._3_._peg_._40 and 1256216_._3_._peg_._556 and 1256216_._3_._peg_._571 and 1256216_._3_._peg_._572 and 1256216_._3_._peg_._577 and 1256216_._3_._peg_._578 and 1256216_._3_._peg_._579 and 1256216_._3_._peg_._580 and 1256216_._3_._peg_._581 and 1256216_._3_._peg_._582 and 1256216_._3_._peg_._583 and 1256216_._3_._peg_._584 and 1256216_._3_._peg_._585 and 1256216_._3_._peg_._586 and 1256216_._3_._peg_._587 and 1256216_._3_._peg_._588 and 1256216_._3_._peg_._589 and 1256216_._3_._peg_._590 and 1256216_._3_._peg_._591 and 1256216_._3_._peg_._592 and 1256216_._3_._peg_._593 and 1256216_._3_._peg_._594 and 1256216_._3_._peg_._595 and 1256216_._3_._peg_._596 and 1256216_._3_._peg_._600 and 1256216_._3_._peg_._601 and 1256216_._3_._peg_._603 and 1256216_._3_._peg_._614 and 1256216_._3_._peg_._615 and 1256216_._3_._peg_._74 and 1256216_._3_._peg_._791 and 1256216_._3_._peg_._802 and 1256216_._3_._peg_._804 and 1256216_._3_._peg_._807 and 1256216_._3_._peg_._813 and 1256216_._3_._peg_._841 and 1256216_._3_._peg_._845.
- NAD + D-mannitol-1-phosphate <-> NADH + H+ + D-fructose-6-phosphate in the cytosol. D-Mannitol-1-phosphate:NAD+ 5-oxidoreductase (EC 1.1.1.17), encoded by (1256216_._3_._peg_._1350 or 1256216_._3_._peg_._765) or (1256216_._3_._peg_._1350 or 1256216_._3_._peg_._765).
- ITP + D-fructose-6-phosphate <-> H+ + IDP + D-fructose-1,6-bisphosphate in the cytosol. ITP:D-fructose-6-phosphate 1-phosphotransferase (EC 2.7.1.11), encoded by 1256216_._3_._peg_._1967.
- UTP + D-fructose-6-phosphate <-> UDP + H+ + D-fructose-1,6-bisphosphate in the cytosol. UTP:D-fructose-6-phosphate 1-phosphotransferase (EC 2.7.1.11), encoded by 1256216_._3_._peg_._1967.
- ADP + D-fructose-6-phosphate <-> AMP + 2 H+ + D-fructose-1,6-bisphosphate in the cytosol. ADP:D-fructose-6-phosphate 1-phosphotransferase (EC 2.7.1.146), encoded by 1256216_._3_._peg_._1407.
- CTP + D-fructose-6-phosphate <-> H+ + CDP + D-fructose-1,6-bisphosphate in the cytosol. CTP:D-fructose-6-phosphate 1-phosphotransferase (EC 2.7.1.11), encoded by 1256216_._3_._peg_._1967.
- D-mannose-6-phosphate <-> D-fructose-6-phosphate in the cytosol. D-mannose-6-phosphate aldose-ketose-isomerase (EC 5.3.1.8), encoded by 1256216_._3_._peg_._1919.
- D-glucose-6-phosphate <-> D-fructose-6-phosphate in the cytosol. D-glucose-6-phosphate aldose-ketose-isomerase (EC 5.3.1.9), encoded by 1256216_._3_._peg_._2238 or 1256216_._3_._peg_._2702.
- Malonyl-acyl-carrierprotein- + 12-methyl-tridecanoyl-ACP -> CO2 + ACP + 14-methyl-3-oxo-pentadecanoyl-ACP in the cytosol. 12-methyl-tridecanoyl-ACP:malonyl-[acyl-carrier-protein] C-acyltransferase (decarboxylating) (EC 2.3.1.0), encoded by 1256216_._3_._peg_._334 and 1256216_._3_._peg_._339.
- H2O + GM2 <-> Neu5Ac + GA2 in the cytosol. rxn06752 (EC 3.2.1.18), encoded by 1256216_._3_._peg_._1302 or 1256216_._3_._peg_._1706.
- Neu5Ac + LacCer <-> H2O + GM3 in the cytosol. rxn06394 (EC 3.2.1.18), encoded by 1256216_._3_._peg_._1302 or 1256216_._3_._peg_._1706.
- H2O + GT1b <-> Neu5Ac + GD1b in the cytosol. rxn03467 (EC 3.2.1.18), encoded by 1256216_._3_._peg_._1302 or 1256216_._3_._peg_._1706.
- Neu5Ac + GM1 <-> H2O + GD1a in the cytosol. rxn06760 (EC 3.2.1.18), encoded by 1256216_._3_._peg_._1302 or 1256216_._3_._peg_._1706.
- CMP-N-acetylneuraminate + GD1a <-> CMP + H+ + GT1b in the cytosol. rxn03185 (EC 2.4.99.8), encoded by 1256216_._3_._peg_._2561.
- CMP-N-acetylneuraminate + GM1 <-> CMP + H+ + GD1b in the cytosol. rxn06759 (EC 2.4.99.8), encoded by 1256216_._3_._peg_._2561.
- ATP + 1,2-Diisohexadecanoyl-sn-glycerol <-> ADP + 1,2-diisohexadecanoyl-sn-glycerol 3-phosphate in the cytosol. isohexadecanoyl-Diacylglycerol kinase (EC 2.7.1.107), encoded by 1256216_._3_._peg_._1461.
- CTP + 1,2-diisohexadecanoyl-sn-glycerol 3-phosphate <-> PPi + H+ + CDP-1,2-diisohexadecanoylglycerol in the cytosol. isohexadecanoyl-phosphatidate cytidylyltransferase (EC 2.7.7.41), encoded by 1256216_._3_._peg_._1490.
- 24 ATP + 24 D-Alanine + Palmitoyllipoteichoic acid (n=24), linked, unsubstituted -> 24 PPi + 24 AMP + 48 H+ + Palmitoyllipoteichoic acid (n=24), linked, D-alanine substituted in the cytosol. palmitoyl-lipoteichoic acid synthesis (n=24), unlinked, D-alanine substituted, encoded by 1256216_._3_._peg_._542.
- 24 ATP + 24 D-Alanine + Isohexadecanoyllipoteichoic acid (n=24), linked, unsubstituted -> 24 PPi + 24 AMP + 48 H+ + Isohexadecanoyllipoteichoic acid (n=24), linked, D-alanine substituted in the cytosol. isohexadecanoyl-lipoteichoic acid synthesis (n=24), unlinked, D-alanine substituted, encoded by 1256216_._3_._peg_._542.
- ATP + CoA + hexadecenoate -> PPi + AMP + Hexadecenoyl-CoA in the cytosol. fatty-acid--CoA ligase (hexadecenoate), peroxisomal, encoded by 1256216_._3_._peg_._626.
- 5 H2O + Dextrin -> 6 D-Glucose in the cytosol. Maltodextrin glucosidase (dextrin), encoded by 1256216_._3_._peg_._111.
- 24 UDP-glucose + Anteisopentadecanoyllipoteichoic acid (n=24), linked, unsubstituted <-> 24 UDP + Anteisopentadecanoyllipoteichoic acid (n=24), linked, glucose substituted in the cytosol. anteisopentadecanoyl-lipoteichoic acid synthesis (n=24), linked, glucose substituted (EC 2.4.1.52), encoded by 1256216_._3_._peg_._1331 or 1256216_._3_._peg_._1332.
- UDP-glucosamine <-> UDP-galactosamine in the cytosol. UDPglucosamine 4-epimerase (EC 5.1.3.16), encoded by 1256216_._3_._peg_._1792 or 1256216_._3_._peg_._224.
- H2O + Arbutin-6P <-> D-glucose-6-phosphate + Quinol in the cytosol. Arbutin 6-phosphate glucohydrolase (EC 3.2.1.86), encoded by 1256216_._3_._peg_._1302 or 1256216_._3_._peg_._2150 or 1256216_._3_._peg_._266.
- H2O + Salicin-6P -> D-glucose-6-phosphate + Saligenin in the cytosol. 6-phospho-beta-glucosidase, encoded by 1256216_._3_._peg_._1302 or 1256216_._3_._peg_._2150 or 1256216_._3_._peg_._266.
- 45 UDPglucuronate + 45 UDP-N-acetyl-D-galactosamine <-> 45 UDP + 45 UMP + teichuronic acid (GlcA + GalNac, 45 repeating unit) in the cytosol. teichuronic acid (n=45), unlinked, GalNAc-GlcA repeated, encoded by 1256216_._3_._peg_._1259.
- ATP + Phycite <-> ADP + D-Erythritol 4-phosphate in the cytosol. ATP:erythritol 4-phosphotransferase (EC 2.7.1.27), encoded by 1256216_._3_._peg_._2478 or 1256216_._3_._peg_._2631.
- hexadecanoyl-acp + Malonyl-acyl-carrierprotein- -> CO2 + ACP + 3-Oxooctodecanoyl-ACP in the cytosol. 3-Oxooctodecanoyl-ACP:malonyl-[acyl-carrier-protein] C-acyltransferase (decarboxylating) (EC 2.3.1.0), encoded by 1256216_._3_._peg_._334 and 1256216_._3_._peg_._339.
- H2O + 5-Hydroxyisourate -> CO2 + H+ + (R)-Allantoin in the cytosol. rxn04132, no gene assigned.
- L-Lactate + Menaquinone 8 -> Pyruvate + Menaquinol 8 in the cytosol. L-Lactate dehydrogenase (menaquinone) (EC 1.1.2.3), encoded by 1256216_._3_._peg_._1647 or 1256216_._3_._peg_._1765 or 1256216_._3_._peg_._18 or 1256216_._3_._peg_._78.
- ATP + Viomycin <-> ADP + H+ + O-Phosphoviomycin in the cytosol. ATP:viomycin O-phosphotransferase (EC 2.7.1.103), encoded by 1256216_._3_._peg_._1461.
- ATP + 1,2-Dianteisopentadecanoyl-sn-glycerol <-> ADP + 1,2-dianteisopentadecanoyl-sn-glycerol 3-phosphate in the cytosol. anteisopentadecanoyl-Diacylglycerol kinase (EC 2.7.1.107), encoded by 1256216_._3_._peg_._1461.
- CTP + 1,2-dianteisopentadecanoyl-sn-glycerol 3-phosphate <-> PPi + H+ + CDP-1,2-dianteisopentadecanoylglycerol in the cytosol. anteisopentadecanoyl-phosphatidate cytidylyltransferase (EC 2.7.7.41), encoded by 1256216_._3_._peg_._1490.
- 24 ATP + 24 D-Alanine + Anteisopentadecanoyllipoteichoic acid (n=24), linked, unsubstituted -> 24 PPi + 24 AMP + 47 H+ + Anteisopentadecanoyllipoteichoic acid (n=24), linked, D-alanine substituted in the cytosol. anteisopentadecanoyl-lipoteichoic acid synthesis (n=24), unlinked, D-alanine substituted, encoded by 1256216_._3_._peg_._542.
- H2O + Se-Adenosylselenohomocysteine <-> Adenosine + Selenohomocysteine in the cytosol. Se-Adenosylselenohomocysteine hydrolase (EC 3.3.1.1), encoded by 1256216_._3_._peg_._694.
- L-Serine + Selenohomocysteine <-> H2O + Selenocystathionine in the cytosol. L-Serine hydro-lyase (adding homocysteine) (EC 4.2.1.22), encoded by 1256216_._3_._peg_._2956.
- ATP + Protein histidine <-> ADP + H+ + Protein N-pros-phosphohistidine in the cytosol. ATP:protein-L-histidine N(pi)-phosphotransferase (EC 2.7.13.1), encoded by 1256216_._3_._peg_._2712 or 1256216_._3_._peg_._872.
- ATP + CoA + fa1 -> PPi + AMP + fa1coa in the cytosol. FACOAL140(ISO) (EC 6.2.1.3), encoded by 1256216_._3_._peg_._626.
- 24 UDP-glucose + Isotetradecanoyllipoteichoic acid (n=24), linked, unsubstituted <-> 24 UDP + Isotetradecanoyllipoteichoic acid (n=24), linked, glucose substituted in the cytosol. isotetradecanoyl-lipoteichoic acid synthesis (n=24), linked, glucose substituted (EC 2.4.1.52), encoded by 1256216_._3_._peg_._1331 or 1256216_._3_._peg_._1332.
- CMP-N-acetylneuraminate + GM2 <-> CMP + H+ + GD2 in the cytosol. rxn06750 (EC 2.4.99.8), encoded by 1256216_._3_._peg_._2561.
- Isopentenyldiphosphate + pendp -> PPi + H+ + all-trans-Hexaprenyl diphosphate in the cytosol. PPTT (EC 2.5.1.-, 2.5.1.33), encoded by (1256216_._3_._peg_._2713 or 1256216_._3_._peg_._833) or 1256216_._3_._peg_._832.
- Isopentenyldiphosphate + all-trans-Hexaprenyl diphosphate -> PPi + H+ + all-trans-Heptaprenyl diphosphate in the cytosol. trans-hexaprenyltranstransferase (EC 2.5.1.-, 2.5.1.30), encoded by (1256216_._3_._peg_._2713 or 1256216_._3_._peg_._833) and 1256216_._3_._peg_._832.
- Isopentenyldiphosphate + all-trans-Heptaprenyl diphosphate -> PPi + H+ + Farnesylfarnesylgeraniol in the cytosol. rxn12008 (EC 2.5.1.-), no gene assigned.
- Protein serine <-> [Protein]-D-serine in the cytosol. [Protein]-L-serine epimerase (EC 5.1.1.16), encoded by 1256216_._3_._peg_._539.
- ATP + CoA + fa11 -> PPi + AMP + fa11coa in the cytosol. FACOAL170(ISO) (EC 6.2.1.3), encoded by 1256216_._3_._peg_._626.
- CMP-N-acetylneuraminate + alpha-N-Acetylneuraminyl-2,3-beta-D-galactosyl-R <-> CMP + H+ + alpha-N-Acetylneuraminyl-2,8-alpha-N-acetylneuraminyl-2,3-beta-D- galactosyl-R in the cytosol. CMP-N-acetylneuraminate:alpha-N-acetylneuraminyl-2,3-beta-D-galactoside alpha-2,8-N-acetylneuraminyltransferase (EC 2.4.99.8), encoded by 1256216_._3_._peg_._2561.
- H2O + S-Methyl-3-phospho-1-thio-D-glycerate <-> Phosphate + H+ + S-Methyl-1-thio-D-glycerate in the cytosol. S-Methyl-3-phospho-1-thio-D-glycerate phosphohydrolase (EC 3.1.3.14), encoded by 1256216_._3_._peg_._1038.
- 24 UDP-glucose + Isohexadecanoyllipoteichoic acid (n=24), linked, unsubstituted <-> 24 UDP + Isohexadecanoyllipoteichoic acid (n=24), linked, glucose substituted in the cytosol. isohexadecanoyl-lipoteichoic acid synthesis (n=24), linked, glucose substituted (EC 2.4.1.52), encoded by 1256216_._3_._peg_._1331 or 1256216_._3_._peg_._1332.
- 3-Lysolecithin <-> 2-Lysolecithin in the cytosol. Lysolecithin 2,3-acylmutase (EC 5.4.1.1), encoded by 1256216_._3_._peg_._141 or 1256216_._3_._peg_._1558.
- ATP + CoA + fa3 -> PPi + AMP + fa3coa in the cytosol. FACOAL150(ISO) (EC 6.2.1.3), encoded by 1256216_._3_._peg_._626.
- NAD + Dihydrolipoamide <-> NADH + H+ + Lipoamide in the cytosol. Dihydrolipoamide:NAD+ oxidoreductase (EC 1.8.1.4), encoded by 1256216_._3_._peg_._1944 or 1256216_._3_._peg_._1648.
- 2-Oxoglutarate + H+ + Lipoamide <-> CO2 + S-Succinyldihydrolipoamide in the cytosol. 2-oxoglutarate:[dihydrolipoyllysine-residue succinyltransferase]-lipoyllysine 2-oxidoreductase (decarboxylating, acceptor-succinylating) (EC 1.2.4.2), encoded by 1256216_._3_._peg_._1290.
- ATP + 1,2-Diacyl-sn-glycerol didodecanoyl <-> ADP + 1,2-didodecanoyl-sn-glycerol 3-phosphate in the cytosol. diacylglycerol kinase (n-C12:0) (EC 2.7.1.107), encoded by 1256216_._3_._peg_._1461.
- CTP + 1,2-didodecanoyl-sn-glycerol 3-phosphate <-> PPi + H+ + CDP-1,2-didodecanoylglycerol in the cytosol. CDP-diacylglycerol synthetase (n-C12:0) (EC 2.7.7.41), encoded by 1256216_._3_._peg_._1490.
- H2O + cellobiose 6-phoshate -> D-Glucose + D-glucose-6-phosphate in the cytosol. 6-phospho-beta-D-glucosyl-(1->4)-D-glucose 6-phosphoglucohydrolase (EC 3.2.1.86), encoded by (1256216_._3_._peg_._1302 or 1256216_._3_._peg_._2150 or 1256216_._3_._peg_._266) or (1256216_._3_._peg_._1302 or 1256216_._3_._peg_._2150 or 1256216_._3_._peg_._266).
- ATP + NH3 + Undecaprenyl-diphospho-N-acetylmuramoyl--N-acetylglucosamine-L-ala-D-glu-meso-2-6-diaminopimeloyl-D-ala-D-ala -> ADP + Phosphate + H+ + Undecaprenyl-diphospho-N-acetylmuramoyl-(N-acetylglucosamine)-L-alanyl-D-glutaminyl-meso-2,6-diaminopimeloyl-D-alanyl-D-alanine in the cytosol. Undecaprenyl-diphospho-N-acetylmuramoyl-(N-acetylglucosamine)- (EC 6.3.1.2), encoded by 1256216_._3_._peg_._2952.
- H2O + DKDI -> H+ + DKH in the cytosol. rxn03931 (EC 3.7.1.-), encoded by 1256216_._3_._peg_._912.
- ATP + DKH <-> ADP + H+ + DKHP in the cytosol. ATP:5-dehydro-2-deoxy-D-gluconate 6-phosphotransferase, encoded by 1256216_._3_._peg_._913 and 1256216_._3_._peg_._914.
- AMP + Triphosphate <-> ADP + PPi in the cytosol. adenylate kinase (Inorganic triphosphate), encoded by 1256216_._3_._peg_._598.
- H2O + 5-Hydroxyisourate -> CO2 + H+ + Allantoin in the cytosol. rxn04133, no gene assigned.
- Malonyl-acyl-carrierprotein- + 8-methyl-nonanoyl-ACP -> CO2 + ACP + 10-methyl-3-oxo-undecanoyl-ACP in the cytosol. 8-methyl-nonanoyl-ACP:malonyl-[acyl-carrier-protein] C-acyltransferase (decarboxylating) (EC 2.3.1.0), encoded by 1256216_._3_._peg_._334 and 1256216_._3_._peg_._339.
- H2O2 + trdrd -> 2 H2O + trdox in the cytosol. hydrogen peroxide reductase (thioredoxin) (EC 1.11.1.-), encoded by Thioredoxin or Thioredoxin.
- ATP + 1,2-Diisotetradecanoyl-sn-glycerol <-> ADP + 1,2-diisotetradecanoyl-sn-glycerol 3-phosphate in the cytosol. isotetradecanoyl-Diacylglycerol kinase (EC 2.7.1.107), encoded by 1256216_._3_._peg_._1461.
- CTP + 1,2-diisotetradecanoyl-sn-glycerol 3-phosphate <-> PPi + H+ + CDP-1,2-diisotetradecanoylglycerol in the cytosol. isotetradecanoyl-phosphatidate cytidylyltransferase (EC 2.7.7.41), encoded by 1256216_._3_._peg_._1490.
- S-Alkyl-L-cysteine S-oxide <-> Dehydroalanine + Alkyl sulfenate in the cytosol. S-Alkyl-L-cysteine S-oxide alkyl-sulfenate-lyase (EC 4.4.1.4), encoded by 1256216_._3_._peg_._1329.
- ATP + CoA + octadecenoate -> PPi + AMP + Octadecenoyl-CoA in the cytosol. fatty-acid--CoA ligase (octadecenoate), encoded by 1256216_._3_._peg_._626.
- ATP + 1,2-Diacyl-sn-glycerol ditetradecanoyl <-> ADP + 1,2-ditetradecanoyl-sn-glycerol 3-phosphate in the cytosol. diacylglycerol kinase (n-C14:0) (EC 2.7.1.107), encoded by 1256216_._3_._peg_._1461.
- CTP + 1,2-ditetradecanoyl-sn-glycerol 3-phosphate <-> PPi + H+ + CDP-1,2-ditetradecanoylglycerol in the cytosol. CDP-diacylglycerol synthetase (n-C14:0) (EC 2.7.7.41), encoded by 1256216_._3_._peg_._1490.
- 2-Dehydropantoate <-> Formaldehyde + 3-Methyl-2-oxobutanoate in the cytosol. 2-dehydropantoate formaldehyde-lyase (3-methyl-2-oxobutanoate-forming) (EC 2.1.2.11, 4.1.2.12), encoded by 1256216_._3_._peg_._997.
- NAD + Formaldehyde + Mycothiol <-> NADH + H+ + S-Formylmycothiol in the cytosol. formaldehyde:NAD+ oxidoreductase (mycothiol-formylating) (EC 1.2.1.-, 1.2.1.66), encoded by 1256216_._3_._peg_._1665.
- Malonyl-acyl-carrierprotein- + 10-methyl-undecanoyl-ACP -> CO2 + ACP + 12-methyl-3-oxo-tridecanoyl-ACP in the cytosol. 10-methyl-undecanoyl-ACP:malonyl-[acyl-carrier-protein] C-acyltransferase (decarboxylating) (EC 2.3.1.0), encoded by 1256216_._3_._peg_._334 and 1256216_._3_._peg_._339.
- ATP + 1,2-Diacyl-sn-glycerol dihexadec-9-enoyl <-> ADP + 1,2-dihexadec-9-enoyl-sn-glycerol 3-phosphate in the cytosol. diacylglycerol kinase (n-C16:1) (EC 2.7.1.107), encoded by 1256216_._3_._peg_._1461.
- CTP + 1,2-dihexadec-9-enoyl-sn-glycerol 3-phosphate <-> PPi + H+ + CDP-1,2-dihexadec-9-enoylglycerol in the cytosol. CDP-diacylglycerol synthetase (n-C16:1) (EC 2.7.7.41), encoded by 1256216_._3_._peg_._1490.
- O2 + 2 2-Octaprenylphenol -> 2 2-Octaprenyl-6-hydroxyphenol in the cytosol. 2-octaprenylphenol hydroxylase, no gene assigned.
- H+ + ocdca + Glycerophosphoglycerol -> H2O + 2-Acyl-sn-glycero-3-phosphoglycerol octadecanoyl in the cytosol. Lysophospholipase L2 (2-acylglycerophosphoglycerol, n-C18:0) (EC 3.1.1.5), no gene assigned.
- H+ + ocdca + 2-Acyl-sn-glycero-3-phosphoglycerol octadecanoyl -> H2O + Phosphatidylglycerol dioctadecanoyl in the cytosol. Phospholipase A1 (phosphatidylglycerol, n-C18:0) (periplasm) (EC 3.1.1.32), no gene assigned.
- 2 Phosphatidylglycerol dioctadecanoyl -> Glycerol + Stearoylcardiolipin (B. subtilis) in the cytosol. stearoyl-cardiolipin synthase, no gene assigned.
- O2 + 2-Octaprenyl-6-methoxyphenol -> H2O + 2-Octaprenyl-6-methoxy-1,4-benzoquinone in the cytosol. 2-octaprenyl-6-methoxyphenol hydroxylase, no gene assigned.
- H2O + 30 UDP-glucose + 30 UDP-N-acetyl-D-galactosamine -> 30 UDP + 30 H+ + 30 UMP + tcam in the cytosol. TECA4S, no gene assigned.
- H+ + Glycerophosphoethanolamine + ocdca -> H2O + 2-Acyl-sn-glycero-3-phosphoethanolamine (n-C18:0) in the cytosol. Lysophospholipase L2 (2-acylglycerophosphoethanolamine, n-C18:0) (EC 3.1.1.5), no gene assigned.
- H+ + ocdca + 2-Acyl-sn-glycero-3-phosphoethanolamine (n-C18:0) -> H2O + phosphatidylethanolamine dioctadecanoyl in the cytosol. Phospholipase A1 (phosphatidylethanolamine, n-C18:0) (periplasm) (EC 3.1.1.32), no gene assigned.
- UDP-glucose + 1,2-Diisoheptadecanoyl-sn-glycerol -> UDP + Monoglucosyl-1,2 diisoheptadecanoylglycerol in the cytosol. isoheptadecanoyl-UDP-glucosyltransferase (monoglucosyl), no gene assigned.
- UDP-glucose + Monoglucosyl-1,2 diisoheptadecanoylglycerol -> UDP + Diglucosyl-1,2 diisoheptadecanoylglycerol in the cytosol. isoheptadecanoyl-UDP-glucosyltransferase (diglucosyl), no gene assigned.
- 24 CDPglycerol + Diglucosyl-1,2 diisoheptadecanoylglycerol -> 24 CMP + 24 H+ + Isoheptadecanoyllipoteichoic acid (n=24), linked, unsubstituted in the cytosol. isoheptadecanoyl-lipoteichoic acid synthesis (n=24), linked, unsubstituted (EC 2.7.8.12), no gene assigned.
- 24 UDP-glucose + Isoheptadecanoyllipoteichoic acid (n=24), linked, unsubstituted <-> 24 UDP + Isoheptadecanoyllipoteichoic acid (n=24), linked, glucose substituted in the cytosol. isoheptadecanoyl-lipoteichoic acid synthesis (n=24), linked, glucose substituted (EC 2.4.1.52), encoded by 1256216_._3_._peg_._1331 or 1256216_._3_._peg_._1332.
- 24 ATP + 24 D-Alanine + Isoheptadecanoyllipoteichoic acid (n=24), linked, unsubstituted -> 24 PPi + 24 AMP + 48 H+ + Isoheptadecanoyllipoteichoic acid (n=24), linked, D-alanine substituted in the cytosol. isoheptadecanoyl-lipoteichoic acid synthesis (n=24), unlinked, D-alanine substituted, encoded by 1256216_._3_._peg_._542.
- 24 UDP-N-acetylglucosamine + Isoheptadecanoyllipoteichoic acid (n=24), linked, unsubstituted -> 24 UDP + Isoheptadecanoyllipoteichoic acid (n=24), linked, N-acetyl-D-glucosamine in the cytosol. isoheptadecanoyl-lipoteichoic acid synthesis (n=24), linked, N-acetylglucosamine substituted (EC 2.7.8.-), no gene assigned.
- H2O + Adenosine 3-5-bisphosphate -> Phosphate + AMP in the cytosol. Adenosine 3',5'-bisphosphate 3'-phosphohydrolase (EC 3.1.3.7), no gene assigned.
- UDP-glucose + 1,2-Dianteisoheptadecanoyl-sn-glycerol -> UDP + Monoglucosyl-1,2 dianteisoheptadecanoylglycerol in the cytosol. anteisoheptadecanoyl-UDP-glucosyltransferase (monoglucosyl), no gene assigned.
- UDP-glucose + Monoglucosyl-1,2 dianteisoheptadecanoylglycerol -> UDP + Diglucosyl-1,2 dianteisoheptadecanoylglycerol in the cytosol. anteisoheptadecanoyl-UDP-glucosyltransferase (diglucosyl), no gene assigned.
- 24 CDPglycerol + Diglucosyl-1,2 dianteisoheptadecanoylglycerol -> 24 CMP + 24 H+ + Anteisoheptadecanoyllipoteichoic acid (n=24), linked, unsubstituted in the cytosol. anteisoheptadecanoyl-lipoteichoic acid synthesis (n=24), linked, unsubstituted (EC 2.7.8.12), no gene assigned.
- 24 UDP-glucose + Anteisoheptadecanoyllipoteichoic acid (n=24), linked, unsubstituted <-> 24 UDP + Anteisoheptadecanoyllipoteichoic acid (n=24), linked, glucose substituted in the cytosol. anteisoheptadecanoyl-lipoteichoic acid synthesis (n=24), linked, glucose substituted (EC 2.4.1.52), encoded by 1256216_._3_._peg_._1331 or 1256216_._3_._peg_._1332.
- 24 ATP + 24 D-Alanine + Anteisoheptadecanoyllipoteichoic acid (n=24), linked, unsubstituted -> 24 PPi + 24 AMP + 48 H+ + Anteisoheptadecanoyllipoteichoic acid (n=24), linked, D-alanine substituted in the cytosol. anteisoheptadecanoyl-lipoteichoic acid synthesis (n=24), unlinked, D-alanine substituted, encoded by 1256216_._3_._peg_._542.
- 24 UDP-N-acetylglucosamine + Anteisoheptadecanoyllipoteichoic acid (n=24), linked, unsubstituted -> 24 UDP + Anteisoheptadecanoyllipoteichoic acid (n=24), linked, N-acetyl-D-glucosamine in the cytosol. anteisoheptadecanoyl-lipoteichoic acid synthesis (n=24), linked, N-acetylglucosamine substituted (EC 2.7.8.-), no gene assigned.
- 45 CDPglycerol + N-Acetyl-beta-D-mannosaminyl-1,4-N-acetyl-D- glucosaminyldiphosphoundecaprenol -> 45 CMP + 45 H+ + Prenol-45n teichoic acid in the cytosol. CDP-glycerol:poly(glycerophosphate) glycerophosphotransferase (EC 2.7.8.12), no gene assigned.
- 45 UDP-glucose + Prenol-45n teichoic acid <-> 45 UDP + Prenol-45n teichoic acid-glucose substituted in the cytosol. Poly(glycerol-phosphate) alpha-glucosyltransferase (EC 2.4.1.52), encoded by 1256216_._3_._peg_._1331 or 1256216_._3_._peg_._1332.
- 45 ATP + 45 D-Alanine + Prenol-45n teichoic acid -> 45 PPi + 45 AMP + 90 H+ + Prenol-45n teichoic acid-alanine substituted in the cytosol. D-alanine-poly(phosphoribitol) ligase (EC 6.1.1.13), encoded by 1256216_._3_._peg_._542 and 1256216_._3_._peg_._544 and 1256216_._3_._peg_._545.
- UDP-glucose + 1,2-Diacyl-sn-glycerol dioctadecanoyl -> UDP + Monoglucosyl-1,2 distearoylglycerol in the cytosol. stearoyl-UDP-glucosyltransferase (monoglucosyl), no gene assigned.
- UDP-glucose + Monoglucosyl-1,2 distearoylglycerol -> UDP + Diglucosyl-1,2 distearoylglycerol in the cytosol. stearoyl-UDP-glucosyltransferase (diglucosyl), no gene assigned.
- 24 CDPglycerol + Diglucosyl-1,2 distearoylglycerol -> 24 CMP + 24 H+ + Stearoyllipoteichoic acid (n=24), linked, unsubstituted in the cytosol. stearoyl-lipoteichoic acid synthesis (n=24), linked, unsubstituted (EC 2.7.8.12), no gene assigned.
- 24 UDP-glucose + Stearoyllipoteichoic acid (n=24), linked, unsubstituted <-> 24 UDP + Stearoyllipoteichoic acid (n=24), linked, glucose substituted in the cytosol. stearoyl-lipoteichoic acid synthesis (n=24), linked, glucose substituted (EC 2.4.1.52), encoded by 1256216_._3_._peg_._1331 or 1256216_._3_._peg_._1332.
- 24 ATP + 24 D-Alanine + Stearoyllipoteichoic acid (n=24), linked, unsubstituted -> 24 PPi + 24 AMP + 48 H+ + Stearoyllipoteichoic acid (n=24), linked, D-alanine substituted in the cytosol. stearoyl-lipoteichoic acid synthesis (n=24), unlinked, D-alanine substituted, encoded by 1256216_._3_._peg_._542.
- 24 UDP-N-acetylglucosamine + Stearoyllipoteichoic acid (n=24), linked, unsubstituted -> 24 UDP + Stearoyllipoteichoic acid (n=24), linked, N-acetyl-D-glucosamine in the cytosol. stearoyl-lipoteichoic acid synthesis (n=24), linked, N-acetylglucosamine substituted (EC 2.7.8.-), no gene assigned.
- L-Serine + Homocysteine <-> H2O + Cystathionine in the cytosol. L-Serine hydro-lyase (adding homocysteine) (EC 4.2.1.22), encoded by 1256216_._3_._peg_._2956 or 1256216_._3_._peg_._2956.
- H2O + Cystathionine -> NH3 + Pyruvate + Homocysteine in the cytosol. Cystathionine L-homocysteine-lyase (deaminating) (EC 4.4.1.8), encoded by 1256216_._3_._peg_._1329.
- S-Adenosyl-L-methionine + Tetrahydropteroyltri-L-glutamate -> S-Adenosyl-homocysteine + H+ + 5-Methyltetrahydropteroyltri-L-glutamate in the cytosol. Methyltransferase (EC 2.1.1.-), encoded by 1256216_._3_._peg_._1144.
- S-Adenosyl-homocysteine + H+ + Menaquinone 7 -> S-Adenosyl-L-methionine + 2dmmq7 in the cytosol. S-adenosylmethione:2-demthylmenaquinone methyltransferase (menaquinone 7), no gene assigned.
- NADH + CO2 + PPi + H+ + 2dmmq7 -> NAD + 1-4-Dihydroxy-2-naphthoate + all-trans-Heptaprenyl diphosphate in the cytosol. 1,4-dihydroxy-2-naphthoate octaprenyltransferase, no gene assigned.
- ATP + H2CO3 + Holo-[carboxylase] <-> ADP + Phosphate + H+ + Carboxybiotin-carboxyl-carrier protein in the cytosol. biotin-carboxyl-carrier-protein:carbon-dioxide ligase (ADP-forming) (EC 6.3.4.14), encoded by 1256216_._3_._peg_._331 and 1256216_._3_._peg_._333.
- Acetyl-CoA + Carboxybiotin-carboxyl-carrier protein -> Malonyl-CoA + Holo-[carboxylase] in the cytosol. Acetyl-CoA:carbon-dioxide ligase (ADP-forming) (EC 6.4.1.2), encoded by 1256216_._3_._peg_._329 and 1256216_._3_._peg_._330.
- ADPglucose + glycogen(n-1) <-> ADP + Glycogen in the cytosol. glycogen synthase (ADPGlc) (EC 2.4.1.21), encoded by 1256216_._3_._peg_._245.
- Phosphate + Glycogen <-> Glucose-1-phosphate + glycogen(n-1) in the cytosol. 1,4-alpha-glucan-branching enzyme, encoded by 1256216_._3_._peg_._244.